Cardiolipin Biosynthesis CL(10:0/14:0/16:0/18:2(9Z,11Z)) (SMP0177479, PW179171)

Organism: Homo sapiens
Category: Metabolic

Description
Cardiolipin (CL) is an important component of the inner mitochondrial membrane where it constitutes about 20% of the total lipid composition. It is essential for the optimal function of numerous enzymes that are involved in mitochondrial energy metabolism (Wikipedia). Cardiolipin biosynthesis occurs mainly in the mitochondria, but there also exists an alternative synthesis route for CDP-diacylglycerol that takes place in the endoplasmic reticulum. This second route may supplement this pathway. All membrane-localized enzymes are coloured dark green in the image. First, dihydroxyacetone phosphate (or glycerone phosphate) from glycolysis is used by the cytosolic enzyme glycerol-3-phosphate dehydrogenase [NAD(+)] to synthesize sn-glycerol 3-phosphate. Second, the mitochondrial outer membrane enzyme glycerol-3-phosphate acyltransferase esterifies an acyl-group to the sn-1 position of sn-glycerol 3-phosphate to form 1-acyl-sn-glycerol 3-phosphate (lysophosphatidic acid or LPA). Third, the enzyme 1-acyl-sn-glycerol-3-phosphate acyltransferase converts LPA into phosphatidic acid (PA or 1,2-diacyl-sn-glycerol 3-phosphate) by esterifying an acyl-group to the sn-2 position of the glycerol backbone. PA is then transferred to the inner mitochondrial membrane to continue cardiolipin synthesis. Fourth, magnesium-dependent phosphatidate cytidylyltransferase catalyzes the conversion of PA into CDP-diacylglycerol. Fifth, CDP-diacylglycerol--glycerol-3-phosphate 3-phosphatidyltransferase synthesizes phosphatidylglycerophosphate (PGP). Sixth, phosphatidylglycerophosphatase and protein-tyrosine phosphatase dephosphorylates PGP to form phosphatidylglycerol (PG). Last, cardiolipin synthase catalyzes the synthesis of cardiolipin by transferring a phosphatidyl group from a second CDP-diacylglycerol to PG. It requires a divalent metal cation cofactor.

Proteins
Glycerol-3-phosphate dehydrogenase [NAD(+)], cytoplasmic (GPD1, P21695); 1-Acyl-sn-glycerol-3-phosphate acyltransferase epsilon (AGPAT5, Q9NUQ2); Phosphatidate cytidylyltransferase 2 (CDS2, O95674); CDP-diacylglycerol--glycerol-3-phosphate 3-phosphatidyltransferase, mitochondrial (PGS1, Q32NB8); Phosphatidylglycerophosphatase and protein-tyrosine phosphatase 1 (PTPMT1, Q8WUK0); Cardiolipin synthase (CRLS1, Q9UJA2); Glycerol-3-phosphate acyltransferase

Genes in the diagram
GPAM

Metabolites
CDP-DG(10:0/14:0); Coenzyme A; Cytidine monophosphate; Cytidine triphosphate; Decanoyl-CoA; Dihydroxyacetone phosphate; Glycerol 3-phosphate; Hydrogen Ion; LysoPA(10:0/0:0); NAD; NADH; PA(10:0/14:0); PG(16:0/16:0); PGP(10:0/14:0); Phosphate; Pyrophosphate; Tetradecanoyl-CoA ; Water

Reactions among these elements
1. Dihydroxyacetone phosphate + NADH => Glycerol 3-phosphate + NAD; catalysed by Glycerol-3-phosphate dehydrogenase [NAD(+)], cytoplasmic (GPD1)
2. Decanoyl-CoA + Glycerol 3-phosphate => Coenzyme A + LysoPA(10:0/0:0); catalysed by Glycerol-3-phosphate acyltransferase (GPAM), glycerol-3-phosphate acyltransferase
3. LysoPA(10:0/0:0) + Tetradecanoyl-CoA  => Coenzyme A + PA(10:0/14:0); catalysed by 1-Acyl-sn-glycerol-3-phosphate acyltransferase epsilon

References
PMID 16678169, PMID 21173190, PMID 22409430, PMID 16460752, PMID 24549054, PMID 7772607, PMID 14702039, PMID 17974005